One subsystem of Peptostreptococcaceae_MAG_01_testmultiplegenomes (TheMEMOLab/SalmonMicrobialGenomeAtlas_SMGA), a genome-scale metabolic model of an organism or community that the file does not name: 4 reactions and 3 genes.

1. Acetyl Coenzyme A Carboxylase, EC 6.4.1.2
   Acetyl-CoA + ATP + Bicarbonate → ADP + proton + Malonyl-CoA + hydrogenphosphate  (cytosol)
   Genes: Peptostreptococcaceae_MAG_01__testmultiplegenomes.RAST.CDS.11 or Peptostreptococcaceae_MAG_01__testmultiplegenomes.RAST.CDS.12

2. Malonyl Coenzyme A-Acp Transacylase, EC 2.3.1.-, 2.3.1.0, 2.3.1.39
   acyl carrier protein + Malonyl-CoA ⇌ Coenzyme A + Malonyl-[acyl-carrier protein]  (cytosol)
   Genes: Peptostreptococcaceae_MAG_01__testmultiplegenomes.RAST.CDS.1376

3. Fatty-Acyl-Acp Hydrolase
   Dodecanoyl-ACP (n-C12:0ACP) + Water ⇌ acyl carrier protein + laurate + proton  (cytosol)

4. Fatty-Acyl-Acp Hydrolase
   Water + Myristoyl-ACP (n-C14:0ACP) ⇌ acyl carrier protein + proton + tetradecanoate (n-C14:0)  (cytosol)

Genes: Peptostreptococcaceae_MAG_01__testmultiplegenomes.RAST.CDS.11, Peptostreptococcaceae_MAG_01__testmultiplegenomes.RAST.CDS.12, Peptostreptococcaceae_MAG_01__testmultiplegenomes.RAST.CDS.1376

Subsystem: Fatty acid oxidation